One subsystem of DL (cumbof/muODE), a genome-scale metabolic model of an organism or community that the file does not name: 12 reactions and 1 gene.

reaction | equation | compartment | EC | gene rule | PMID
ATP:2'-deoxy-5-hydroxymethylcytidine-5'-diphosphate phosphotransferase | ATP + 2'-Deoxy-5-hydroxymethylcytidine-5'-diphosphate <=> ADP + 2'-Deoxy-5-hydroxymethylcytidine-5'-triphosphate | cytosol | 2.7.4.6 | CP102280_1_461 | -
ATP:UDP phosphotransferase | ATP + UDP <=> ADP + UTP | cytosol | 2.7.4.6 | CP102280_1_461 | -
ATP:GDP phosphotransferase | ATP + GDP <=> ADP + GTP | cytosol | 2.7.4.6 | CP102280_1_461 | -
ATP:nucleoside-diphosphate phosphotransferase | ATP + NDP <=> ADP + NTP | cytosol | 2.7.4.6 | CP102280_1_461 | -
ATP:CDP phosphotransferase | ATP + CDP <=> ADP + CTP | cytosol | 2.7.4.6 | CP102280_1_461 | -
ATP:IDP phosphotransferase | ATP + IDP <=> ADP + ITP | cytosol | 2.7.4.6 | CP102280_1_461 | -
ATP:dADP phosphotransferase | ATP + dADP <=> ADP + dATP | cytosol | 2.7.4.6 | CP102280_1_461 | -
ATP:dGDP phosphotransferase | ATP + dGDP <=> ADP + dGTP | cytosol | 2.7.4.6 | CP102280_1_461 | -
ATP:dTDP phosphotransferase | ATP + dTDP <=> ADP + TTP | cytosol | 2.7.4.6 | CP102280_1_461 | -
ATP:dCDP phosphotransferase | ATP + dCDP <=> ADP + dCTP | cytosol | 2.7.4.6 | CP102280_1_461 | -
ATP:dUDP phosphotransferase | ATP + dUDP <=> ADP + dUTP | cytosol | 2.7.4.6 | CP102280_1_461 | -
ATP:dIDP phosphotransferase | ATP + dIDP <=> ADP + dITP | cytosol | 2.7.4.6 | CP102280_1_461 | -

Subsystem: adenosine deoxyribonucleotides de novo biosynthesis